D-Alanine metabolism in [Clostridium] clostridioforme 90B1
Subsystem of 999409.3 (emmamglass/ProbioticsAndWomensHealth), a genome-scale metabolic model of [Clostridium] clostridioforme 90B1. It holds 4 reactions and 8 genes.
The model file names no subsystems; reactions are grouped by the subsystem or pathway that their identifiers have in BiGG, VMH, KEGG or MetaCyc, so a group may be only a fragment of its pathway.
The model names genes by KEGG entries, such as cbol:CGC65_18190. These are probably homologs, not this organism's own genes.

reaction | equation | compartment | EC | gene rule | PMID
rxn38030_c: ALAR | L-Alanine ⇌ D-Alanine | cytosol | 5.1.1.1 | cbol:CGC65_18190 or lacy:A4V08_34320 or lacy:A4V08_24360 or rrs:RoseRS_2559 | -
rxn38070_c: ALAALAr | ATP + 2 D-Alanine → Ala-Ala + ADP + Phosphate + H+ | cytosol | 6.3.2.4 | lacy:A4V08_12410 | -
rxn06227_c: D-Alanine:poly(ribitol phosphate) ligase (AMP-forming) | (Ribitol phosphate)n + ATP + D-Alanine ⇌ O-D-Alanyl-poly(ribitol phosphate) + PPi + AMP + H+ | cytosol | 6.1.1.13 | rob:CK5_31160 or cbol:CGC65_28785 | -
rxn27774_c: D-Alanine Aminotransferase | 2-Oxoglutarate + D-Alanine ⇌ Pyruvate + D-Glutamate | cytosol | 2.6.1.21 | lacy:A4V08_09160 | -

Genes: cbol:CGC65_18190, lacy:A4V08_34320, lacy:A4V08_24360, rrs:RoseRS_2559, lacy:A4V08_12410, rob:CK5_31160, cbol:CGC65_28785, lacy:A4V08_09160